Exchange/demand reactions in Homo sapiens (part 6 of 6)
Subsystem of ecModel (SysBioChalmers/EnzymeConstrained_humanModels), a genome-scale metabolic model of Homo sapiens. It holds 1427 reactions and 10 genes.

reaction | equation | compartment | EC | gene rule | PMID
Exchange of C14:0-Ethanolamide, Tetradecanoyl Ethanolamide (reversible) | C14:0-Ethanolamide, Tetradecanoyl Ethanolamide [boundary] => C14:0-Ethanolamide, Tetradecanoyl Ethanolamide [extracellular] | several | - | - | -
Exchange of Tridecanoyl Thanolamide (C13:0) | Tridecanoyl Thanolamide (C13:0) [extracellular] => Tridecanoyl Thanolamide (C13:0) [boundary] | several | - | - | -
Exchange of Tridecanoyl Thanolamide (C13:0) (reversible) | Tridecanoyl Thanolamide (C13:0) [boundary] => Tridecanoyl Thanolamide (C13:0) [extracellular] | several | - | - | -
Exchange of Urocanate | urocanate [extracellular] => urocanate [boundary] | several | - | - | -
Exchange of Urocanate (reversible) | urocanate [boundary] => urocanate [extracellular] | several | - | - | -
Exchange of W-Hydroxyl Arachidonic Acid | 10-HETE [extracellular] => 10-HETE [boundary] | several | - | - | -
Exchange of W-Hydroxyl Arachidonic Acid (reversible) | 10-HETE [boundary] => 10-HETE [extracellular] | several | - | - | -
Exchange of 1-Vaccenoyl-Cholesterol, Cholesterol-Ester (18:1, Delta 11) | 1-Vaccenoyl-Cholesterol, Cholesterol-Ester (18:1, Delta 11) [extracellular] => 1-Vaccenoyl-Cholesterol, Cholesterol-Ester (18:1, Delta 11) [boundary] | several | - | - | -
Exchange of 1-Vaccenoyl-Cholesterol, Cholesterol-Ester (18:1, Delta 11) (reversible) | 1-Vaccenoyl-Cholesterol, Cholesterol-Ester (18:1, Delta 11) [boundary] => 1-Vaccenoyl-Cholesterol, Cholesterol-Ester (18:1, Delta 11) [extracellular] | several | - | - | -
Exchange of 1-Linoleoyl-Cholesterol, Cholesterol-Ester (18:2, Delta 9, 12) | 1-Linoleoyl-Cholesterol, Cholesterol-Ester (18:2, Delta 9, 12) [extracellular] => 1-Linoleoyl-Cholesterol, Cholesterol-Ester (18:2, Delta 9, 12) [boundary] | several | - | - | -
Exchange of 1-Linoleoyl-Cholesterol, Cholesterol-Ester (18:2, Delta 9, 12) (reversible) | 1-Linoleoyl-Cholesterol, Cholesterol-Ester (18:2, Delta 9, 12) [boundary] => 1-Linoleoyl-Cholesterol, Cholesterol-Ester (18:2, Delta 9, 12) [extracellular] | several | - | - | -
Exchange of 1-Gamma-Linolenoyl-Cholesterol, Cholesterol-Ester (18:3, Delta 6, 9, 12) | 1-Gamma-Linolenoyl-Cholesterol, Cholesterol-Ester (18:3, Delta 6, 9, 12) [extracellular] => 1-Gamma-Linolenoyl-Cholesterol, Cholesterol-Ester (18:3, Delta 6, 9, 12) [boundary] | several | - | - | -
Exchange of 1-Gamma-Linolenoyl-Cholesterol, Cholesterol-Ester (18:3, Delta 6, 9, 12) (reversible) | 1-Gamma-Linolenoyl-Cholesterol, Cholesterol-Ester (18:3, Delta 6, 9, 12) [boundary] => 1-Gamma-Linolenoyl-Cholesterol, Cholesterol-Ester (18:3, Delta 6, 9, 12) [extracellular] | several | - | - | -
Exchange of Cholesteryl Arachidonate, Cholesterol-Ester (20:4, Delta 5, 8, 11, 14) | Cholesteryl Arachidonate, Cholesterol-Ester (20:4, Delta 5,8,11,14) [extracellular] => Cholesteryl Arachidonate, Cholesterol-Ester (20:4, Delta 5,8,11,14) [boundary] | several | - | - | -
Exchange of Cholesteryl Arachidonate, Cholesterol-Ester (20:4, Delta 5, 8, 11, 14) (reversible) | Cholesteryl Arachidonate, Cholesterol-Ester (20:4, Delta 5,8,11,14) [boundary] => Cholesteryl Arachidonate, Cholesterol-Ester (20:4, Delta 5,8,11,14) [extracellular] | several | - | - | -
Exchange of 1-Timnodnoyl-Cholesterol, Cholesterol-Ester (20:5, Delta 5, 8, 11, 14, 17) | 1-Timnodnoyl-Cholesterol, Cholesterol-Ester (20:5, Delta 5,8,11,14,17) [extracellular] => 1-Timnodnoyl-Cholesterol, Cholesterol-Ester (20:5, Delta 5,8,11,14,17) [boundary] | several | - | - | -
Exchange of 1-Timnodnoyl-Cholesterol, Cholesterol-Ester (20:5, Delta 5, 8, 11, 14, 17) (reversible) | 1-Timnodnoyl-Cholesterol, Cholesterol-Ester (20:5, Delta 5,8,11,14,17) [boundary] => 1-Timnodnoyl-Cholesterol, Cholesterol-Ester (20:5, Delta 5,8,11,14,17) [extracellular] | several | - | - | -
Exchange of Cholesteryl Docosahexanoate, Cholesterol-Ester (22:6, Delta 4, 7, 10, 13, 16, 19) | Cholesteryl Docosahexanoate, Cholesterol-Ester (22:6, Delta 4,7,10,13,16,19) [extracellular] => Cholesteryl Docosahexanoate, Cholesterol-Ester (22:6, Delta 4,7,10,13,16,19) [boundary] | several | - | - | -
Exchange of Cholesteryl Docosahexanoate, Cholesterol-Ester (22:6, Delta 4, 7, 10, 13, 16, 19) (reversible) | Cholesteryl Docosahexanoate, Cholesterol-Ester (22:6, Delta 4,7,10,13,16,19) [boundary] => Cholesteryl Docosahexanoate, Cholesterol-Ester (22:6, Delta 4,7,10,13,16,19) [extracellular] | several | - | - | -
Exchange of 11-Cis-Eicosenoate | cis-gondoic acid [extracellular] => cis-gondoic acid [boundary] | several | - | - | -
Exchange of 11-Cis-Eicosenoate (reversible) | cis-gondoic acid [boundary] => cis-gondoic acid [extracellular] | several | - | - | -
Exchange of Laurate | lauric acid [extracellular] => lauric acid [boundary] | several | - | - | -
Exchange of Laurate (reversible) | lauric acid [boundary] => lauric acid [extracellular] | several | - | - | -
Exchange of Tetradecenoate (N-C14:1) | (9E)-tetradecenoic acid [extracellular] => (9E)-tetradecenoic acid [boundary] | several | - | - | -
Exchange of Tetradecenoate (N-C14:1) (reversible) | (9E)-tetradecenoic acid [boundary] => (9E)-tetradecenoic acid [extracellular] | several | - | - | -
Exchange of Hippurate (Benzoylglycinate) | hippurate [extracellular] => hippurate [boundary] | several | - | - | -
Exchange of Hippurate (Benzoylglycinate)  (reversible) | hippurate [boundary] => hippurate [extracellular] | several | - | - | -
Exchange of Sphingomyelin | SM pool [extracellular] => SM pool [boundary] | several | - | - | -
Exchange of Sphingomyelin (reversible) | SM pool [boundary] => SM pool [extracellular] | several | - | - | -
Exchange of N-Acetylgalactosamine | N-acetylgalactosamine [extracellular] => N-acetylgalactosamine [boundary] | several | - | - | -
Exchange of N-Acetylgalactosamine  (reversible) | N-acetylgalactosamine [boundary] => N-acetylgalactosamine [extracellular] | several | - | - | -
Exchange of N-Acetylneuraminate | N-acetylneuraminate [extracellular] => N-acetylneuraminate [boundary] | several | - | - | -
Exchange of N-Acetylneuraminate  (reversible) | N-acetylneuraminate [boundary] => N-acetylneuraminate [extracellular] | several | - | - | -
Exchange of Phosphatidate | phosphatidate-LD-TAG pool [extracellular] => phosphatidate-LD-TAG pool [boundary] | several | - | - | -
Exchange of Phosphatidate (reversible) | phosphatidate-LD-TAG pool [boundary] => phosphatidate-LD-TAG pool [extracellular] | several | - | - | -
Exchange of 2-Oxobutanoate | 2-oxobutyrate [extracellular] => 2-oxobutyrate [boundary] | several | - | - | -
Exchange of 2-Oxobutanoate (reversible) | 2-oxobutyrate [boundary] => 2-oxobutyrate [extracellular] | several | - | - | -
Exchange of 1, 4-Butanediammonium | putrescine [extracellular] => putrescine [boundary] | several | - | - | -
Exchange of 1, 4-Butanediammonium (reversible) | putrescine [boundary] => putrescine [extracellular] | several | - | - | -
Exchange of Phenylpyruvate | phenylpyruvate [extracellular] => phenylpyruvate [boundary] | several | - | - | -
Exchange of Phenylpyruvate (reversible) | phenylpyruvate [boundary] => phenylpyruvate [extracellular] | several | - | - | -
2-Hydroxyphenylacetate | 2-hydroxyphenylacetate [extracellular] => 2-hydroxyphenylacetate [boundary] | several | - | - | -
2-Hydroxyphenylacetate (reversible) | 2-hydroxyphenylacetate [boundary] => 2-hydroxyphenylacetate [extracellular] | several | - | - | -
Exchange of Succinic Semialdehyde | succinate semialdehyde [extracellular] => succinate semialdehyde [boundary] | several | - | - | -
Exchange of Succinic Semialdehyde (reversible) | succinate semialdehyde [boundary] => succinate semialdehyde [extracellular] | several | - | - | -
Exchange of 18R-Hydroxy-5Z,8Z,11Z,14Z,16E-Eicosapentaenoic Acid | (18R)-HEPE [extracellular] => (18R)-HEPE [boundary] | several | - | - | -
Exchange of 18R-Hydroxy-5Z,8Z,11Z,14Z,16E-Eicosapentaenoic Acid (reversible) | (18R)-HEPE [boundary] => (18R)-HEPE [extracellular] | several | - | - | -
Exchange of (+-)-5-Hydroxy-6E,8Z,11Z,14Z,17Z-Eicosapentaenoic Acid | 5(S)-HEPE [extracellular] => 5(S)-HEPE [boundary] | several | - | - | -
Exchange of (+-)-5-Hydroxy-6E,8Z,11Z,14Z,17Z-Eicosapentaenoic Acid (reversible) | 5(S)-HEPE [boundary] => 5(S)-HEPE [extracellular] | several | - | - | -
Exchange of 5,15-Dihydroxyeicosatetraenoic Acid | 5,15-DiHETE [extracellular] => 5,15-DiHETE [boundary] | several | - | - | -
Exchange of 5,15-Dihydroxyeicosatetraenoic Acid (reversible) | 5,15-DiHETE [boundary] => 5,15-DiHETE [extracellular] | several | - | - | -
Exchange of 15-Deoxy-Prostaglandin J2 | 15-deoxy-prostaglandin J2 [extracellular] => 15-deoxy-prostaglandin J2 [boundary] | several | - | - | -
Exchange of 15-Deoxy-Prostaglandin J2 (reversible) | 15-deoxy-prostaglandin J2 [boundary] => 15-deoxy-prostaglandin J2 [extracellular] | several | - | - | -
Exchange of 11-Dehydrothromboxane B2 | 11-dehydro-thromboxane B2 [extracellular] => 11-dehydro-thromboxane B2 [boundary] | several | - | - | -
Exchange of 11-Dehydrothromboxane B2 (reversible) | 11-dehydro-thromboxane B2 [boundary] => 11-dehydro-thromboxane B2 [extracellular] | several | - | - | -
Exchange of Tryptamine | tryptamine [extracellular] => tryptamine [boundary] | several | - | - | -
Exchange of Tryptamine (reversible) | tryptamine [boundary] => tryptamine [extracellular] | several | - | - | -
Exchange of N-Methylsalsolinol | N-methylsalsolinol [extracellular] => N-methylsalsolinol [boundary] | several | - | - | -
Exchange of N-Methylsalsolinol (reversible) | N-methylsalsolinol [boundary] => N-methylsalsolinol [extracellular] | several | - | - | -
Exchange of N(Tele)-Methylhistaminium | N-methylhistamine [extracellular] => N-methylhistamine [boundary] | several | - | - | -
Exchange of N(Tele)-Methylhistaminium (reversible) | N-methylhistamine [boundary] => N-methylhistamine [extracellular] | several | - | - | -
Exchange of Sphingosine | sphingosine [extracellular] => sphingosine [boundary] | several | - | - | -
Exchange of Sphingosine (reversible) | sphingosine [boundary] => sphingosine [extracellular] | several | - | - | -
Exchange of Trans-Hexadec-2-Enoyl Carnitine | hexadecenoylcarnitine(9) [extracellular] => hexadecenoylcarnitine(9) [boundary] | several | - | - | -
Exchange of Trans-Hexadec-2-Enoyl Carnitine (reversible) | hexadecenoylcarnitine(9) [boundary] => hexadecenoylcarnitine(9) [extracellular] | several | - | - | -
Exchange of 5,10-Methylenetetrahydrofolate | 5,10-methylene-THF [extracellular] => 5,10-methylene-THF [boundary] | several | - | - | -
Exchange of 5,10-Methylenetetrahydrofolate (reversible) | 5,10-methylene-THF [boundary] => 5,10-methylene-THF [extracellular] | several | - | - | -
Exchange of Protoporphyrin | protoporphyrin [extracellular] => protoporphyrin [boundary] | several | - | - | -
Exchange of Protoporphyrin (reversible) | protoporphyrin [boundary] => protoporphyrin [extracellular] | several | - | - | -
Exchange of Quinonoid Dihydrobiopterin | quinonoid dihydrobiopterin [extracellular] => quinonoid dihydrobiopterin [boundary] | several | - | - | -
Exchange of Quinonoid Dihydrobiopterin (reversible) | quinonoid dihydrobiopterin [boundary] => quinonoid dihydrobiopterin [extracellular] | several | - | - | -
Exchange of Selenomethionine | selenomethionine [extracellular] => selenomethionine [boundary] | several | - | - | -
Exchange of Selenomethionine (reversible) | selenomethionine [boundary] => selenomethionine [extracellular] | several | - | - | -
Exchange of N(1)-Acetylspermidine | N1-acetylspermidine [extracellular] => N1-acetylspermidine [boundary] | several | - | - | -
Exchange of N(1)-Acetylspermidine (reversible) | N1-acetylspermidine [boundary] => N1-acetylspermidine [extracellular] | several | - | - | -
Exchange of Calcitriol | calcitriol [extracellular] => calcitriol [boundary] | several | - | - | -
Exchange of Calcitriol (reversible) | calcitriol [boundary] => calcitriol [extracellular] | several | - | - | -
Exchange of Cocaine | cocaine [extracellular] => cocaine [boundary] | several | - | - | -
Exchange of Cocaine (reversible) | cocaine [boundary] => cocaine [extracellular] | several | - | - | -
Exchange of Dopamine 4-O-Glucuronide | Dopamine-4-O-Glucuronide [extracellular] => Dopamine-4-O-Glucuronide [boundary] | several | - | - | -
Exchange of Dopamine 4-O-Glucuronide  (reversible) | Dopamine-4-O-Glucuronide [boundary] => Dopamine-4-O-Glucuronide [extracellular] | several | - | - | -
Exchange of Dopamine 3-O-Glucuronide | Dopamine-3-O-Glucuronide [extracellular] => Dopamine-3-O-Glucuronide [boundary] | several | - | - | -
Exchange of Dopamine 3-O-Glucuronide  (reversible) | Dopamine-3-O-Glucuronide [boundary] => Dopamine-3-O-Glucuronide [extracellular] | several | - | - | -
Exchange/Demand Reaction | glucosylceramide pool [extracellular] => glucosylceramide pool [boundary] | several | - | - | -
Exchange/Demand Reaction (reversible) | glucosylceramide pool [boundary] => glucosylceramide pool [extracellular] | several | - | - | -
Exchange/Demand Reaction | GM3 [extracellular] => GM3 [boundary] | several | - | - | -
Exchange/Demand Reaction (reversible) | GM3 [boundary] => GM3 [extracellular] | several | - | - | -
Exchange of Gd2 | GD2 [extracellular] => GD2 [boundary] | several | - | - | -
Exchange of Gd2  (reversible) | GD2 [boundary] => GD2 [extracellular] | several | - | - | -
Exchange of Gd1A | GD1a [extracellular] => GD1a [boundary] | several | - | - | -
Exchange of Gd1A (reversible) | GD1a [boundary] => GD1a [extracellular] | several | - | - | -
exchange reaction for 3-hydroxy pravastatin in portal blood | 3'-S-hydroxy-pravastatin [extracellular] => 3'-S-hydroxy-pravastatin [boundary] | several | - | - | -
exchange reaction for 3-hydroxy pravastatin in portal blood (reversible) | 3'-S-hydroxy-pravastatin [boundary] => 3'-S-hydroxy-pravastatin [extracellular] | several | - | - | -
exchange reaction of 3-S-hydroxy-pravastatin-tetranor in hepatic vein | 3'-S-hydroxy-pravastatin-tetranor [extracellular] => 3'-S-hydroxy-pravastatin-tetranor [boundary] | several | - | - | -
exchange reaction of 3-S-hydroxy-pravastatin-tetranor in hepatic vein (reversible) | 3'-S-hydroxy-pravastatin-tetranor [boundary] => 3'-S-hydroxy-pravastatin-tetranor [extracellular] | several | - | - | -
exchange reaction for 3-alpha-iso-pravastatin in portal blood | 3-alpha-iso-pravastatin [extracellular] => 3-alpha-iso-pravastatin [boundary] | several | - | - | -
exchange reaction for 3-alpha-iso-pravastatin in portal blood (reversible) | 3-alpha-iso-pravastatin [boundary] => 3-alpha-iso-pravastatin [extracellular] | several | - | - | -
exchange reaction of 3-keto-5,6,-dihydroxy-pravastatin in hepatic vein | 3-keto-5,6,-dihydroxy-pravastatin [extracellular] => 3-keto-5,6,-dihydroxy-pravastatin [boundary] | several | - | - | -
exchange reaction of 3-keto-5,6,-dihydroxy-pravastatin in hepatic vein (reversible) | 3-keto-5,6,-dihydroxy-pravastatin [boundary] => 3-keto-5,6,-dihydroxy-pravastatin [extracellular] | several | - | - | -
exchange reaction of 5,6-epoxy-3-alpha-iso-pravastatin in hepatic vein | 5,6-epoxy-3-alpha-iso-pravastatin [extracellular] => 5,6-epoxy-3-alpha-iso-pravastatin [boundary] | several | - | - | -
exchange reaction of 5,6-epoxy-3-alpha-iso-pravastatin in hepatic vein (reversible) | 5,6-epoxy-3-alpha-iso-pravastatin [boundary] => 5,6-epoxy-3-alpha-iso-pravastatin [extracellular] | several | - | - | -
exchange reaction for 6-epi-pravastatin in portal blood | 6-epipravastatin [extracellular] => 6-epipravastatin [boundary] | several | - | - | -
exchange reaction for 6-epi-pravastatin in portal blood (reversible) | 6-epipravastatin [boundary] => 6-epipravastatin [extracellular] | several | - | - | -
exchange reaction for 6-beta-hydroxy-lovastatin in portal blood | 6'-beta-hydroxy-lovastatin lactone form [extracellular] => 6'-beta-hydroxy-lovastatin lactone form [boundary] | several | - | - | -
exchange reaction for 6-beta-hydroxy-lovastatin in portal blood (reversible) | 6'-beta-hydroxy-lovastatin lactone form [boundary] => 6'-beta-hydroxy-lovastatin lactone form [extracellular] | several | - | - | -
exchange reaction for 6-exomethylene-lovastatin in portal blood | 6'-exomethylene-lovastatin lactone form [extracellular] => 6'-exomethylene-lovastatin lactone form [boundary] | several | - | - | -
exchange reaction for 6-exomethylene-lovastatin in portal blood (reversible) | 6'-exomethylene-lovastatin lactone form [boundary] => 6'-exomethylene-lovastatin lactone form [extracellular] | several | - | - | -
exchange reaction of 7-hydroxy-3-alpha-iso-pravastatin in hepatic vein | 7-hydroxy-3-alpha-iso-pravastatin [extracellular] => 7-hydroxy-3-alpha-iso-pravastatin [boundary] | several | - | - | -
exchange reaction of 7-hydroxy-3-alpha-iso-pravastatin in hepatic vein (reversible) | 7-hydroxy-3-alpha-iso-pravastatin [boundary] => 7-hydroxy-3-alpha-iso-pravastatin [extracellular] | several | - | - | -
exchange reaction for acetaminophen in small intestinal lumen | acetaminophen/paracetamol [extracellular] => acetaminophen/paracetamol [boundary] | several | - | - | -
exchange reaction for acetaminophen in small intestinal lumen (reversible) | acetaminophen/paracetamol [boundary] => acetaminophen/paracetamol [extracellular] | several | - | - | -
exchange reaction for acetaminophen-glucuronide-conjugate in portal blood | Acetaminophen glucuronide [extracellular] => Acetaminophen glucuronide [boundary] | several | - | - | -
exchange reaction for acetaminophen-glucuronide-conjugate in portal blood (reversible) | Acetaminophen glucuronide [boundary] => Acetaminophen glucuronide [extracellular] | several | - | - | -
exchange reaction for acetaminophen-glutathione-conjugate in intestinal lumen | acetaminophen-glutathione-conjugate [extracellular] => acetaminophen-glutathione-conjugate [boundary] | several | - | - | -
exchange reaction for acetaminophen-glutathione-conjugate in intestinal lumen (reversible) | acetaminophen-glutathione-conjugate [boundary] => acetaminophen-glutathione-conjugate [extracellular] | several | - | - | -
exchange reaction for atorvastatin in intestinal lumen | atorvastatin-acid [extracellular] => atorvastatin-acid [boundary] | several | - | - | -
exchange reaction for atorvastatin in intestinal lumen (reversible) | atorvastatin-acid [boundary] => atorvastatin-acid [extracellular] | several | - | - | -
exchange reaction for cerivastatin in intestinal lumen | cerivastatin [extracellular] => cerivastatin [boundary] | several | - | - | -
exchange reaction for cerivastatin in intestinal lumen (reversible) | cerivastatin [boundary] => cerivastatin [extracellular] | several | - | - | -
exchange reaction for cerivastatin-M1 in hepatic vein | cerivastatin-M1 [extracellular] => cerivastatin-M1 [boundary] | several | - | - | -
exchange reaction for cerivastatin-M1 in hepatic vein (reversible) | cerivastatin-M1 [boundary] => cerivastatin-M1 [extracellular] | several | - | - | -
exchange reaction for cerivastatin-M23 in hepatic vein | cerivastatin-M23 [extracellular] => cerivastatin-M23 [boundary] | several | - | - | -
exchange reaction for cerivastatin-M23 in hepatic vein (reversible) | cerivastatin-M23 [boundary] => cerivastatin-M23 [extracellular] | several | - | - | -
exchange reaction for cerivastatin-M24 in hepatic vein | cerivastatin-M24 [extracellular] => cerivastatin-M24 [boundary] | several | - | - | -
exchange reaction for cerivastatin-M24 in hepatic vein (reversible) | cerivastatin-M24 [boundary] => cerivastatin-M24 [extracellular] | several | - | - | -
exchange reaction of desacyl dehydro-pravastatin in hepatic vein | desacyl dehydro-pravastatin [extracellular] => desacyl dehydro-pravastatin [boundary] | several | - | - | -
exchange reaction of desacyl dehydro-pravastatin in hepatic vein (reversible) | desacyl dehydro-pravastatin [boundary] => desacyl dehydro-pravastatin [extracellular] | several | - | - | -
exchange reaction for fluvastatin in intestinal lumen | fluvastatin [extracellular] => fluvastatin [boundary] | several | - | - | -
exchange reaction for fluvastatin in intestinal lumen (reversible) | fluvastatin [boundary] => fluvastatin [extracellular] | several | - | - | -
exchange reaction for ibuprofen_R in intestinal lumen | ibuprofen-R [extracellular] => ibuprofen-R [boundary] | several | - | - | -
exchange reaction for ibuprofen_R in intestinal lumen (reversible) | ibuprofen-R [boundary] => ibuprofen-R [extracellular] | several | - | - | -
exchange reaction for acetaminophen-mercapturate-conjugate in portal blood | acetaminophen-mercapturate-conjugate/N-acetyl-cysteine-acetaminophen [extracellular] => acetaminophen-mercapturate-conjugate/N-acetyl-cysteine-acetaminophen [boundary] | several | - | - | -
exchange reaction for acetaminophen-mercapturate-conjugate in portal blood (reversible) | acetaminophen-mercapturate-conjugate/N-acetyl-cysteine-acetaminophen [boundary] => acetaminophen-mercapturate-conjugate/N-acetyl-cysteine-acetaminophen [extracellular] | several | - | - | -
exchange reaction for pitavastatin in intestinal lumen | pitavastatin [extracellular] => pitavastatin [boundary] | several | - | - | -
exchange reaction for pitavastatin in intestinal lumen (reversible) | pitavastatin [boundary] => pitavastatin [extracellular] | several | - | - | -
exchange reaction for pravastatin-lactone in hepatic vein | pitavastatin-lactone [extracellular] => pitavastatin-lactone [boundary] | several | - | - | -
exchange reaction for pravastatin-lactone in hepatic vein (reversible) | pitavastatin-lactone [boundary] => pitavastatin-lactone [extracellular] | several | - | - | -
exchange reaction for pravastatin in intestinal lumen | pravastatin [extracellular] => pravastatin [boundary] | several | - | - | -
exchange reaction for pravastatin in intestinal lumen (reversible) | pravastatin [boundary] => pravastatin [extracellular] | several | - | - | -
exchange reaction of pravastatin glucuronide in hepatic vein | pravastatin glucuronide [extracellular] => pravastatin glucuronide [boundary] | several | - | - | -
exchange reaction of pravastatin glucuronide in hepatic vein (reversible) | pravastatin glucuronide [boundary] => pravastatin glucuronide [extracellular] | several | - | - | -
exchange reaction for rosuvastatin in intestinal lumen | rosuvastatin [extracellular] => rosuvastatin [boundary] | several | - | - | -
exchange reaction for rosuvastatin in intestinal lumen (reversible) | rosuvastatin [boundary] => rosuvastatin [extracellular] | several | - | - | -
exchange reaction for rosuvastatin-5S-lactone in bile | rosuvastatin-5S-lactone [extracellular] => rosuvastatin-5S-lactone [boundary] | several | - | - | -
exchange reaction for rosuvastatin-5S-lactone in bile (reversible) | rosuvastatin-5S-lactone [boundary] => rosuvastatin-5S-lactone [extracellular] | several | - | - | -
exchange reaction for simvastatin in intestinal lumen | simvastatin lactone form [extracellular] => simvastatin lactone form [boundary] | several | - | - | -
exchange reaction for simvastatin in intestinal lumen (reversible) | simvastatin lactone form [boundary] => simvastatin lactone form [extracellular] | several | - | - | -
exchange reaction for acetaminophen-sulphate in hepatic vein | sulphate-conjugate-acetaminophen [extracellular] => sulphate-conjugate-acetaminophen [boundary] | several | - | - | -
exchange reaction for acetaminophen-sulphate in hepatic vein (reversible) | sulphate-conjugate-acetaminophen [boundary] => sulphate-conjugate-acetaminophen [extracellular] | several | - | - | -
exchange reaction of triol metabolite of pravastatin in hepatic vein | triol metabolite of pravastatin [extracellular] => triol metabolite of pravastatin [boundary] | several | - | - | -
exchange reaction of triol metabolite of pravastatin in hepatic vein (reversible) | triol metabolite of pravastatin [boundary] => triol metabolite of pravastatin [extracellular] | several | - | - | -
EX_C13856[e] | 2-arachidonoylglycerol [extracellular] => 2-arachidonoylglycerol [boundary] | several | - | - | -
EX_C13856[e] (reversible) | 2-arachidonoylglycerol [boundary] => 2-arachidonoylglycerol [extracellular] | several | - | - | -
EX_M02956[e] | TAG-chylomicron pool [extracellular] => TAG-chylomicron pool [boundary] | several | - | - | -
EX_M02956[e] (reversible) | TAG-chylomicron pool [boundary] => TAG-chylomicron pool [extracellular] | several | - | - | -
EX_M00234[e] | 1,2-diacylglycerol-chylomicron pool [extracellular] => 1,2-diacylglycerol-chylomicron pool [boundary] | several | - | - | -
EX_M00234[e] (reversible) | 1,2-diacylglycerol-chylomicron pool [boundary] => 1,2-diacylglycerol-chylomicron pool [extracellular] | several | - | - | -
EX_M01807[e] | fatty acid-chylomicron pool [extracellular] => fatty acid-chylomicron pool [boundary] | several | - | - | -
EX_M01807[e] (reversible) | fatty acid-chylomicron pool [boundary] => fatty acid-chylomicron pool [extracellular] | several | - | - | -
EX_M00503[e] | 1-acylglycerol-chylomicron pool [extracellular] => 1-acylglycerol-chylomicron pool [boundary] | several | - | - | -
EX_M00503[e] (reversible) | 1-acylglycerol-chylomicron pool [boundary] => 1-acylglycerol-chylomicron pool [extracellular] | several | - | - | -
EX_M00510[e] | 1-acylglycerol-VLDL pool [extracellular] => 1-acylglycerol-VLDL pool [boundary] | several | - | - | -
EX_M00510[e] (reversible) | 1-acylglycerol-VLDL pool [boundary] => 1-acylglycerol-VLDL pool [extracellular] | several | - | - | -
EX_M00003[e] | (10Z)-heptadecenoic acid [extracellular] => (10Z)-heptadecenoic acid [boundary] | several | - | - | -
EX_M00003[e] (reversible) | (10Z)-heptadecenoic acid [boundary] => (10Z)-heptadecenoic acid [extracellular] | several | - | - | -
EX_M00008[e] | (11Z,14Z)-eicosadienoic acid [extracellular] => (11Z,14Z)-eicosadienoic acid [boundary] | several | - | - | -
EX_M00008[e] (reversible) | (11Z,14Z)-eicosadienoic acid [boundary] => (11Z,14Z)-eicosadienoic acid [extracellular] | several | - | - | -
EX_M00010[e] | (11Z,14Z,17Z)-eicosatrienoic acid [extracellular] => (11Z,14Z,17Z)-eicosatrienoic acid [boundary] | several | - | - | -
EX_M00010[e] (reversible) | (11Z,14Z,17Z)-eicosatrienoic acid [boundary] => (11Z,14Z,17Z)-eicosatrienoic acid [extracellular] | several | - | - | -
EX_M00017[e] | (13Z)-eicosenoic acid [extracellular] => (13Z)-eicosenoic acid [boundary] | several | - | - | -
EX_M00017[e] (reversible) | (13Z)-eicosenoic acid [boundary] => (13Z)-eicosenoic acid [extracellular] | several | - | - | -
EX_M00019[e] | (13Z)-octadecenoic acid [extracellular] => (13Z)-octadecenoic acid [boundary] | several | - | - | -
EX_M00019[e] (reversible) | (13Z)-octadecenoic acid [boundary] => (13Z)-octadecenoic acid [extracellular] | several | - | - | -
EX_M00021[e] | (13Z,16Z)-docosadienoic acid [extracellular] => (13Z,16Z)-docosadienoic acid [boundary] | several | - | - | -
EX_M00021[e] (reversible) | (13Z,16Z)-docosadienoic acid [boundary] => (13Z,16Z)-docosadienoic acid [extracellular] | several | - | - | -
EX_M00115[e] | (7Z)-octadecenoic acid [extracellular] => (7Z)-octadecenoic acid [boundary] | several | - | - | -
EX_M00115[e] (reversible) | (7Z)-octadecenoic acid [boundary] => (7Z)-octadecenoic acid [extracellular] | several | - | - | -
EX_M00117[e] | (7Z)-tetradecenoic acid [extracellular] => (7Z)-tetradecenoic acid [boundary] | several | - | - | -
EX_M00117[e] (reversible) | (7Z)-tetradecenoic acid [boundary] => (7Z)-tetradecenoic acid [extracellular] | several | - | - | -
EX_M00260[e] | 10,13,16,19-docosatetraenoic acid [extracellular] => 10,13,16,19-docosatetraenoic acid [boundary] | several | - | - | -
EX_M00260[e] (reversible) | 10,13,16,19-docosatetraenoic acid [boundary] => 10,13,16,19-docosatetraenoic acid [extracellular] | several | - | - | -
EX_M00265[e] | 10,13,16-docosatriynoic acid [extracellular] => 10,13,16-docosatriynoic acid [boundary] | several | - | - | -
EX_M00265[e] (reversible) | 10,13,16-docosatriynoic acid [boundary] => 10,13,16-docosatriynoic acid [extracellular] | several | - | - | -
EX_M00315[e] | 12,15,18,21-tetracosatetraenoic acid [extracellular] => 12,15,18,21-tetracosatetraenoic acid [boundary] | several | - | - | -
EX_M00315[e] (reversible) | 12,15,18,21-tetracosatetraenoic acid [boundary] => 12,15,18,21-tetracosatetraenoic acid [extracellular] | several | - | - | -
EX_M00341[e] | 13,16,19-docosatrienoic acid [extracellular] => 13,16,19-docosatrienoic acid [boundary] | several | - | - | -
EX_M00341[e] (reversible) | 13,16,19-docosatrienoic acid [boundary] => 13,16,19-docosatrienoic acid [extracellular] | several | - | - | -
EX_M01197[e] | 7-palmitoleic acid [extracellular] => 7-palmitoleic acid [boundary] | several | - | - | -
EX_M01197[e] (reversible) | 7-palmitoleic acid [boundary] => 7-palmitoleic acid [extracellular] | several | - | - | -
EX_M01207[e] | 8,11-eicosadienoic acid [extracellular] => 8,11-eicosadienoic acid [boundary] | several | - | - | -
EX_M01207[e] (reversible) | 8,11-eicosadienoic acid [boundary] => 8,11-eicosadienoic acid [extracellular] | several | - | - | -
EX_M01235[e] | 9-eicosenoic acid [extracellular] => 9-eicosenoic acid [boundary] | several | - | - | -
EX_M01235[e] (reversible) | 9-eicosenoic acid [boundary] => 9-eicosenoic acid [extracellular] | several | - | - | -
EX_M01238[e] | 9-heptadecylenic acid [extracellular] => 9-heptadecylenic acid [boundary] | several | - | - | -
EX_M01238[e] (reversible) | 9-heptadecylenic acid [boundary] => 9-heptadecylenic acid [extracellular] | several | - | - | -
EX_M01582[e] | cis-cetoleic acid [extracellular] => cis-cetoleic acid [boundary] | several | - | - | -
EX_M01582[e] (reversible) | cis-cetoleic acid [boundary] => cis-cetoleic acid [extracellular] | several | - | - | -
EX_M02053[e] | henicosanoic acid [extracellular] => henicosanoic acid [boundary] | several | - | - | -
EX_M02053[e] (reversible) | henicosanoic acid [boundary] => henicosanoic acid [extracellular] | several | - | - | -
EX_M02457[e] | mead acid [extracellular] => mead acid [boundary] | several | - | - | -
EX_M02457[e] (reversible) | mead acid [boundary] => mead acid [extracellular] | several | - | - | -
EX_M02613[e] | nonadecylic acid [extracellular] => nonadecylic acid [boundary] | several | - | - | -
EX_M02613[e] (reversible) | nonadecylic acid [boundary] => nonadecylic acid [extracellular] | several | - | - | -
EX_M02745[e] | physeteric acid [extracellular] => physeteric acid [boundary] | several | - | - | -
EX_M02745[e] (reversible) | physeteric acid [boundary] => physeteric acid [extracellular] | several | - | - | -
EX_M03045[e] | tricosanoic acid [extracellular] => tricosanoic acid [boundary] | several | - | - | -
EX_M03045[e] (reversible) | tricosanoic acid [boundary] => tricosanoic acid [extracellular] | several | - | - | -
EX_M03051[e] | tridecylic acid [extracellular] => tridecylic acid [boundary] | several | - | - | -
EX_M03051[e] (reversible) | tridecylic acid [boundary] => tridecylic acid [extracellular] | several | - | - | -
EX_M03153[e] | ximenic acid [extracellular] => ximenic acid [boundary] | several | - | - | -
EX_M03153[e] (reversible) | ximenic acid [boundary] => ximenic acid [extracellular] | several | - | - | -
EX_h2co3[e] | carbonate [extracellular] => carbonate [boundary] | several | - | - | -
EX_h2co3[e] (reversible) | carbonate [boundary] => carbonate [extracellular] | several | - | - | -
HMR_10011 | fatty acid-LD-PE pool [extracellular] => fatty acid-LD-PE pool [boundary] | several | - | - | -
(reversible) | fatty acid-LD-PE pool [boundary] => fatty acid-LD-PE pool [extracellular] | several | - | - | -